One subsystem of filtered-Reactions.tbl (DriesClose/Validation-PaRMMoSaHN), a genome-scale metabolic model of an organism or community that the file does not name: 3 reactions and 1 gene.

reaction | equation | compartment | EC | gene rule | PMID
rxn04674 | S-Adenosyl-L-methionine + Demethylphylloquinone -> H+ + S-Adenosyl-homocysteine + Vitamin K1 | cytosol | 2.1.1.163 | EABAIN_09005 | -
S-adenosylmethione:2-demthylmenaquinole methyltransferase (menaquinone 8) | S-Adenosyl-L-methionine + 2-Demethylmenaquinol 8 -> H+ + S-Adenosyl-homocysteine + Menaquinol 8 | cytosol | 2.1.1.163 | EABAIN_09005 | -
RXN-9220 | S-Adenosyl-L-methionine + 2-[(2E,6E,10E,14E,18E)-3,7,11,15,19,23-hexamethyltetracosa-2,6,10,14,18,22-hexaen-1-yl]naphthalene-1,4-diol -> H+ + S-Adenosyl-homocysteine + Menaquinol6 | cytosol | 2.1.1.163 | EABAIN_09005 | -

Subsystem: menaquinol-4 biosynthesis I